One subsystem of 1033733.3 (emmamglass/ProbioticsAndWomensHealth), a genome-scale metabolic model of Anaerococcus senegalensis JC48: 10 reactions and 13 genes.
The model file names no subsystems; reactions are grouped by the subsystem or pathway that their identifiers have in BiGG, VMH, KEGG or MetaCyc, so a group may be only a fragment of its pathway.
Gene identifiers with a prefix, such as cfn:CFAL_02435, appear to be sequence matches in KEGG and can belong to other species.

1. Creatine amidinohydrolase, EC 3.5.3.3
   Creatine + H2O -> Urea + Sarcosine  (cytosol)
   Genes: cfn:CFAL_02435

2. SARCOX-RXN, EC 1.5.3.1
   H2O + O2 + Sarcosine -> H2O2 + Glycine + Formaldehyde  (cytosol)
   Genes: ctc:CTC_02435

3. Rxn0-5234.M.Chlamyexp.L-Allo-Threonine, EC 4.1.2.48, 4.1.2.49, 4.1.2.5
   L-Allothreonine <-> Glycine + Acetaldehyde  (cytosol)
   Genes: apr:Apre_0300

4. Threonine Aldolase, EC 4.1.2.5
   L-Threonine <-> Glycine + Acetaldehyde  (cytosol)
   Genes: apr:Apre_0300

5. L-O-Phosphoserine phosphohydrolase, EC 3.1.3.3
   phosphoserine + H2O -> Phosphate + L-Serine  (cytosol)
   Genes: tpaf:A3L08_09740 or fpl:Ferp_0598

6. L-Serine Ammonia-Lyase, EC 4.2.1.13, 4.3.1.17, 4.3.1.19
   L-Serine -> NH3 + Pyruvate  (cytosol)
   Genes: apr:Apre_0097 or fma:FMG_1503 or apr:Apre_0098 or fma:FMG_1504 or fpei:C4N17_06680

7. Aspartate-Semialdehyde Dehydrogenase, EC 1.2.1.11
   4-Phospho-L-aspartate + NADPH + H+ <-> NADP + Phosphate + L-Aspartate4-semialdehyde  (cytosol)
   Genes: kci:CKCE_0405

8. L-2,4-diaminobutyrate:2-oxoglutarate 4-aminotransferase, EC 2.6.1.-, 2.6.1.76
   L-Aspartate4-semialdehyde + L-Glutamate <-> L-2,4-Diaminobutyrate + 2-Oxoglutarate  (cytosol)
   Genes: mmob:F6R98_00885

9. Phosphoglycerate Dehydrogenase, EC 1.1.1.95
   NAD + 3-Phosphoglycerate <-> 3-Phosphonooxypyruvate + NADH + H+  (cytosol)
   Genes: dpm:FNV33_00895

10. L-serine dehydratase, EC 4.3.1.19
   L-Threonine -> NH3 + 2-Oxobutyrate  (cytosol)
   Genes: fpei:C4N17_06680

Subsystem: Glycine, serine and threonine metabolism